A KEGG organism pathway
Organism: Roseimaritima ulvae (Prokaryotes > Bacteria > Planctomycetota > Roseimaritima)
Projected from a reference pathway through KEGG orthologs, so not all of it need apply to this organism.

Reaction sequence 1
Step 1: D-Fructose 6-phosphate <=> D-Mannose 6-phosphate. D-Mannose 6-phosphate <=> D-Fructose 6-phosphate (R00772, EC 5.3.1.8). Catalysed by mannose-6-phosphate isomerase: gmuF (UC8_56150).
Step 2: D-Mannose 6-phosphate <=> D-Mannose 1-phosphate (R01818, EC 5.4.2.8). Catalysed by phosphomannomutase: glmM (UC8_03420).
Step 3: D-Mannose 1-phosphate => GDP-mannose. GTP + D-Mannose 1-phosphate <=> Diphosphate + GDP-mannose (R00885, EC 2.7.7.13). Catalysed by mannose-1-phosphate guanylyltransferase: manC (UC8_30740).
Step 4: GDP-mannose => GDP-4-dehydro-6-deoxy-D-mannose. GDP-mannose <=> GDP-4-dehydro-6-deoxy-D-mannose + H2O (R00888, EC 4.2.1.47). Catalysed by GDPmannose 4,6-dehydratase: gmd_1 (UC8_05900), gmd_2 (UC8_25000).
Step 5: GDP-4-dehydro-6-deoxy-D-mannose => GDP-4-amino-4,6-dideoxy-alpha-D-mannose. GDP-4-amino-4,6-dideoxy-alpha-D-mannose + 2-Oxoglutarate <=> GDP-4-dehydro-6-deoxy-D-mannose + L-Glutamate (R10460, EC 2.6.1.102). Catalysed by perosamine synthetase: arnB (UC8_06060).

Reaction sequence 2
Step 1: D-Ribulose 5-phosphate => D-Arabinose 5-phosphate. D-Arabinose 5-phosphate <=> D-Ribulose 5-phosphate (R01530, EC 5.3.1.13). Catalysed by arabinose-5-phosphate isomerase: kdsD_1 (UC8_42640), kdsD_2 (UC8_45210).
Step 2: D-Arabinose 5-phosphate => 3-Deoxy-D-manno-octulosonate 8-phosphate. 3-Deoxy-D-manno-octulosonate 8-phosphate + Orthophosphate <=> Phosphoenolpyruvate + D-Arabinose 5-phosphate + H2O (R03254, EC 2.5.1.55). Catalysed by 2-dehydro-3-deoxyphosphooctonate aldolase (KDO 8-P synthase): kdsA (UC8_04480).
Step 3: 3-Deoxy-D-manno-octulosonate 8-phosphate => 3-Deoxy-D-manno-octulosonate. 3-Deoxy-D-manno-octulosonate 8-phosphate + H2O <=> 3-Deoxy-D-manno-octulosonate + Orthophosphate (R03350, EC 3.1.3.45). Catalysed by 3-deoxy-D-manno-octulosonate 8-phosphate phosphatase (KDO 8-P phosphatase): kdsC (UC8_42630).
Step 4: 3-Deoxy-D-manno-octulosonate => CMP-3-deoxy-D-manno-octulosonate. CTP + 3-Deoxy-D-manno-octulosonate <=> Diphosphate + CMP-3-deoxy-D-manno-octulosonate (R03351, EC 2.7.7.38). Catalysed by 3-deoxy-manno-octulosonate cytidylyltransferase (CMP-KDO synthetase): kpsU (UC8_53610).

Reaction sequence 3
Step 1: UDP-N-acetyl-alpha-D-glucosamine => UDP-2-acetamido-2,6-dideoxy-beta-L-arabino-hexos-4-ulose. UDP-N-acetyl-alpha-D-glucosamine <=> UDP-2-acetamido-2,6-dideoxy-beta-L-arabino-hexos-4-ulose + H2O (R09697, EC 4.2.1.115). Catalysed by UDP-N-acetylglucosamine 4,6-dehydratase: capD (UC8_50270).
Step 2: UDP-2-acetamido-2,6-dideoxy-beta-L-arabino-hexos-4-ulose <=> UDP-2-acetamido-2,6-dideoxy-beta-L-lyxo-4-hexulose (R12553, EC 1.1.1.367). Catalysed by UDP-2-acetamido-2,6-beta-L-arabino-hexul-4-ose reductase: UC8_50260.
Step 3: UDP-2-acetamido-2,6-dideoxy-beta-L-lyxo-4-hexulose => UDP-2-acetamido-2,6-dideoxy-beta-L-talose. UDP-2-acetamido-2,6-dideoxy-beta-L-lyxo-4-hexulose + NADPH + H+ <=> UDP-2-acetamido-2,6-dideoxy-beta-L-talose + NADP+ (R12552, EC 1.1.1.367). Catalysed by UDP-2-acetamido-2,6-beta-L-arabino-hexul-4-ose reductase: UC8_50260.
Step 4: UDP-2-acetamido-2,6-dideoxy-beta-L-talose <=> UDP-N-acetyl-beta-L-fucosamine (R10676, EC 5.1.3.28). Catalysed by UDP-N-acetyl-L-fucosamine synthase: wbpI (UC8_50250).

Reaction sequence 4
Step 1: UDP-glucose => UDP-glucuronate. UDP-glucose + H2O + 2 NAD+ <=> UDP-glucuronate + 2 NADH + 2 H+ (R00286, EC 1.1.1.22). Catalysed by UDPglucose 6-dehydrogenase: tuaD (UC8_21410).
Step 2: UDP-glucuronate <=> UDP-D-galacturonate (R01385, EC 5.1.3.6). Catalysed by UDP-glucuronate 4-epimerase: rffG_1 (UC8_03510).

Reaction sequence 5 (genes listed for only part of it)
Step 1: D-Fructose 6-phosphate => D-Glucosamine 6-phosphate. L-Glutamine + D-Fructose 6-phosphate <=> L-Glutamate + D-Glucosamine 6-phosphate (R00768, EC 2.6.1.16). Catalysed by glutamine---fructose-6-phosphate transaminase (isomerizing): glmS (UC8_03530).
Step 2: D-Glucosamine 6-phosphate => alpha-D-Glucosamine 1-phosphate. Reaction R02060. No gene is listed for this step.
Step 3: alpha-D-Glucosamine 1-phosphate => N-Acetyl-alpha-D-glucosamine 1-phosphate. Acetyl-CoA + alpha-D-Glucosamine 1-phosphate <=> CoA + N-Acetyl-alpha-D-glucosamine 1-phosphate (R05332, EC 2.3.1.157). Catalysed by bifunctional UDP-N-acetylglucosamine pyrophosphorylase / glucosamine-1-phosphate N-acetyltransferase: glmU_1 (UC8_04230).
Step 4: N-Acetyl-alpha-D-glucosamine 1-phosphate => UDP-N-acetyl-alpha-D-glucosamine. UTP + N-Acetyl-alpha-D-glucosamine 1-phosphate <=> Diphosphate + UDP-N-acetyl-alpha-D-glucosamine (R00416, EC 2.7.7.23). Catalysed by UDP-N-acetylglucosamine/UDP-N-acetylgalactosamine diphosphorylase: UC8_02450; bifunctional UDP-N-acetylglucosamine pyrophosphorylase / glucosamine-1-phosphate N-acetyltransferase: glmU_1.
Step 5: UDP-N-acetyl-alpha-D-glucosamine => UDP-N-acetyl-3-(1-carboxyvinyl)-D-glucosamine. Reaction R00660. No gene is listed for this step.
Step 6: UDP-N-acetyl-3-(1-carboxyvinyl)-D-glucosamine => UDP-N-acetylmuramate. UDP-N-acetylmuramate + NAD+ <=> UDP-N-acetyl-3-(1-carboxyvinyl)-D-glucosamine + NADH + H+ (R03191, EC 1.3.1.98). Catalysed by UDP-N-acetylmuramate dehydrogenase: murB (UC8_04430). Alternatively: UDP-N-acetylmuramate + NADP+ <=> UDP-N-acetyl-3-(1-carboxyvinyl)-D-glucosamine + NADPH + H+ (R03192, EC 1.3.1.98). Catalysed by UDP-N-acetylmuramate dehydrogenase: murB.

Reaction sequence 6 (genes listed for only part of it)
Step 1: UDP-N-acetyl-alpha-D-glucosamine => UDP-N-acetyl-2-amino-2-deoxy-D-glucuronate. UDP-N-acetyl-alpha-D-glucosamine + 2 NAD+ + H2O <=> UDP-N-acetyl-2-amino-2-deoxy-D-glucuronate + 2 NADH + 2 H+ (R00421, EC 1.1.1.136). Catalysed by UDP-N-acetyl-D-glucosamine dehydrogenase: wbpA (UC8_37710).
Step 2: UDP-N-acetyl-2-amino-2-deoxy-D-glucuronate => UDP-2-acetamido-2-deoxy-alpha-D-ribo-hex-3-uluronate. UDP-N-acetyl-2-amino-2-deoxy-D-glucuronate + NAD+ <=> UDP-2-acetamido-2-deoxy-alpha-D-ribo-hex-3-uluronate + NADH + H+ (R10140, EC 1.1.1.335). Catalysed by UDP-N-acetyl-2-amino-2-deoxyglucuronate dehydrogenase: wbpB_1 (UC8_06010), wbpB_2 (UC8_50390); UDP-N-acetyl-2-amino-2-deoxyglucuronate dehydrogenase: gfo_3 (UC8_10100).
Step 3: UDP-2-acetamido-2-deoxy-alpha-D-ribo-hex-3-uluronate => UDP-2-acetamido-3-amino-2,3-dideoxy-alpha-D-glucuronate. UDP-2-acetamido-2-deoxy-alpha-D-ribo-hex-3-uluronate + L-Glutamate <=> UDP-2-acetamido-3-amino-2,3-dideoxy-alpha-D-glucuronate + 2-Oxoglutarate (R10141, EC 2.6.1.98). Catalysed by UDP-2-acetamido-2-deoxy-ribo-hexuluronate aminotransferase: wbpE_2 (UC8_06000), wbpE_3 (UC8_50190).
Step 4: UDP-2-acetamido-3-amino-2,3-dideoxy-alpha-D-glucuronate => UDP-2,3-diacetamido-2,3-dideoxy-alpha-D-glucuronate. Acetyl-CoA + UDP-2-acetamido-3-amino-2,3-dideoxy-alpha-D-glucuronate <=> CoA + UDP-2,3-diacetamido-2,3-dideoxy-alpha-D-glucuronate (R10100, EC 2.3.1.201). Catalysed by UDP-2-acetamido-3-amino-2,3-dideoxy-glucuronate N-acetyltransferase: fdtC (UC8_09450), wbpD (UC8_50380).
Step 5: UDP-2,3-diacetamido-2,3-dideoxy-alpha-D-glucuronate => UDP-2,3-diacetamido-2,3-dideoxy-alpha-D-mannuronate. Reaction R09600. No gene is listed for this step.

Reaction sequence 7 (genes listed for only part of it)
Step 1: D-Glucose 1-phosphate => dTDP-glucose. dTTP + D-Glucose 1-phosphate <=> Diphosphate + dTDP-glucose (R02328, EC 2.7.7.24). Catalysed by glucose-1-phosphate thymidylyltransferase: rmlA (UC8_10670), rmlA1 (UC8_45200).
Step 2: dTDP-glucose => dTDP-4-oxo-6-deoxy-D-glucose. dTDP-glucose <=> dTDP-4-oxo-6-deoxy-D-glucose + H2O (R06513, EC 4.2.1.46). Catalysed by dTDP-glucose 4,6-dehydratase: rffG_2 (UC8_10680), rffG_3 (UC8_45180).
Step 3: dTDP-4-oxo-6-deoxy-D-glucose => dTDP-4-dehydro-beta-L-rhamnose. Reaction R06514. No gene is listed for this step.
Step 4: dTDP-4-dehydro-beta-L-rhamnose => dTDP-L-rhamnose. dTDP-L-rhamnose + NADP+ <=> dTDP-4-dehydro-beta-L-rhamnose + NADPH + H+ (R02777, EC 1.1.1.133). Catalysed by dTDP-4-dehydrorhamnose reductase: rmlD_3 (UC8_27650).

Reaction sequence 8 (genes listed for only part of it)
Step 1: alpha-D-Glucose => alpha-D-Glucose 6-phosphate. ATP + alpha-D-Glucose <=> ADP + alpha-D-Glucose 6-phosphate (R01786, EC 2.7.1.2). Catalysed by glucokinase: glcK_1 (UC8_20240), UC8_27400, glcK_2 (UC8_49810).
Step 2: alpha-D-Glucose 6-phosphate => D-Glucose 1-phosphate. D-Glucose 1-phosphate <=> alpha-D-Glucose 6-phosphate (R00959, EC 5.4.2.2). Catalysed by phosphoglucomutase: pgcA (UC8_03430), pgm (UC8_51550).
Step 3: D-Glucose 1-phosphate => UDP-glucose. Reaction R00289. No gene is listed for this step.

Further reactions
* dTDP-3,4-dioxo-2,6-dideoxy-D-glucose => dTDP-4-oxo-2,6-dideoxy-D-glucose. dTDP-3,4-dioxo-2,6-dideoxy-D-glucose + NADPH + H+ <=> dTDP-4-oxo-2,6-dideoxy-D-glucose + NADP+ (R05526, EC 1.1.1.384). Catalysed by dTDP-3,4-didehydro-2,6-dideoxy-alpha-D-glucose 3-reductase: afr_5 (UC8_43180).
* CDP-3,6-dideoxy-D-glucose <=> CDP-3,6-dideoxy-D-mannose (R04266, EC 5.1.3.10). Catalysed by CDP-paratose 2-epimerase: rfbE (UC8_39750).
* N-Acetyl-alpha-D-galactosamine 1-phosphate => UDP-N-acetyl-D-galactosamine. UTP + N-Acetyl-alpha-D-galactosamine 1-phosphate <=> Diphosphate + UDP-N-acetyl-D-galactosamine (R10183, EC 2.7.7.83). Catalysed by UDP-N-acetylglucosamine/UDP-N-acetylgalactosamine diphosphorylase: UC8_02450.
* UDP-glucuronate => UDP-D-xylose. UDP-glucuronate <=> UDP-D-xylose + CO2 (R01384, EC 4.1.1.35). Catalysed by UDP-glucuronate decarboxylase: UC8_31190.
* myo-Inositol => D-Glucuronate. myo-Inositol + Oxygen <=> D-Glucuronate + H2O (R01184, EC 1.13.99.1). Catalysed by inositol oxygenase: UC8_34210.
* alpha-D-Galactose 1-phosphate => UDP-alpha-D-galactose. UDP-glucose + alpha-D-Galactose 1-phosphate <=> D-Glucose 1-phosphate + UDP-alpha-D-galactose (R00955, EC 2.7.7.12). Catalysed by UDPglucose--hexose-1-phosphate uridylyltransferase: galT (UC8_07780).
* GDP-4-dehydro-6-deoxy-D-mannose => GDP-L-fucose. GDP-L-fucose + NADP+ <=> GDP-4-dehydro-6-deoxy-D-mannose + NADPH + H+ (R05692, EC 1.1.1.271). Catalysed by GDP-L-fucose synthase: fcl (UC8_48540).
* UDP-N-acetyl-alpha-D-glucosamine <=> UDP-N-acetyl-D-mannosamine (R00420, EC 5.1.3.14). Catalysed by UDP-N-acetylglucosamine 2-epimerase (non-hydrolysing): wecB (UC8_42530).
* UDP-glucose <=> UDP-alpha-D-galactose (R00291, EC 5.1.3.2). Catalysed by UDP-glucose 4-epimerase: rfbB (UC8_06050), tld (UC8_45370), galE (UC8_48170).
* D-Glucose 1-phosphate => ADP-glucose. ATP + D-Glucose 1-phosphate <=> Diphosphate + ADP-glucose (R00948, EC 2.7.7.27). Catalysed by glucose-1-phosphate adenylyltransferase: glgC_1 (UC8_09840), glgC_2 (UC8_57430).
* alpha-D-Glucose 6-phosphate <=> D-Fructose 6-phosphate (R13199, EC 5.3.1.9). Catalysed by glucose-6-phosphate isomerase: pgi (UC8_15920), pgiB (UC8_42490).
* D-Fructose => D-Fructose 6-phosphate. ATP + D-Fructose <=> ADP + D-Fructose 6-phosphate (R00760, EC 2.7.1.4). Catalysed by fructokinase: rbsK_2 (UC8_26240).

This pathway is Biosynthesis of nucleotide sugars - Roseimaritima ulvae.
KEGG pathway rul01250
Class: Pathway map

Modules complete in this genome
* CMP-KDO biosynthesis, ribulose-5P => CMP-KDO (M00063)
* UDP-L-FucNAc biosynthesis, UDP-GlcNAc => UDP-L-FucNAc (M00923)
* GDP-L-Fuc biosynthesis, GDP-Man => GDP-L-Fuc (M01016)
* UDP-GlcA/GalA biosynthesis, UDP-Glc => UDP-GlcA => UDP-GalA (M00999)
* GDP-D-Rha4N biosynthesis, Fru-6P => GDP-D-Rha4N (M01006)
* GDP-Man biosynthesis, Fru-6P => GDP-Man (M01000)
